AGORA2 Escherichia coli O26 H11 str CVM9952: Transport, periplasmatic (part 4 of 6)
Organism: Escherichia coli O26 H11 str CVM9952
1132 reactions.

reaction | equation | compartment | EC | gene rule | PMID
GLYASNabcpp: Glycyl-L-asparagine transport via ABC system, periplasmatic | ATP [cytosol] + Glycyl-L-asparagine [periplasm] + H2O [cytosol] => ADP [cytosol] + Glycyl-L-asparagine [cytosol] + H+ [cytosol] + phosphate [cytosol] | several | - | - | -
GLYASPtex: Glycyl-L-aspartate diffusion extracellular to periplasm | Glycyl-L-aspartate [extracellular space] <=> Glycyl-L-aspartate [periplasm] | several | - | - | -
GLYASPabcpp: Glycyl-L-aspartate transport via ABC system, periplasmatic | ATP [cytosol] + Glycyl-L-aspartate [periplasm] + H2O [cytosol] => ADP [cytosol] + Glycyl-L-aspartate [cytosol] + H+ [cytosol] + phosphate [cytosol] | several | - | - | -
GLYBtex: glycine betaine diffusion extracellular to periplasm | glycine betaine [extracellular space] <=> glycine betaine [periplasm] | several | - | - | -
GLYBabcpp: Glycine betaine transport via ABC system, periplasmatic | ATP [cytosol] + glycine betaine [periplasm] + H2O [cytosol] => ADP [cytosol] + glycine betaine [cytosol] + H+ [cytosol] + phosphate [cytosol] | several | - | - | -
GLYBt2rpp: Glycine betaine transport via proton symport, reversible, periplasmatic | glycine betaine [periplasm] + H+ [periplasm] <=> glycine betaine [cytosol] + H+ [cytosol] | several | - | - | -
GLYC3Ptex: Glycerol 3-phosphate diffusion extracellular to periplasm | Glycerol 3-phosphate [extracellular space] <=> Glycerol 3-phosphate [periplasm] | several | - | - | -
GLYC3Pabcpp: sn-Glycerol 3-phosphate transport via ABC system, periplasmatic | ATP [cytosol] + Glycerol 3-phosphate [periplasm] + H2O [cytosol] => ADP [cytosol] + Glycerol 3-phosphate [cytosol] + H+ [cytosol] + phosphate [cytosol] | several | 3.6.3.20 | - | -
GLYC3Ptipp: glycerol-3-phosphate transport in via proton symport irreversible, periplasmatic | Glycerol 3-phosphate [periplasm] + H+ [periplasm] => Glycerol 3-phosphate [cytosol] + H+ [cytosol] | several | - | - | -
GLYCYStex: Gly-Cys diffusion extracellular to periplasm | Gly-Cys [extracellular space] <=> Gly-Cys [periplasm] | several | - | - | -
GLYCYSabcpp: Gly-Cys ABC transporter, periplasmatic | ATP [cytosol] + Gly-Cys [periplasm] + H2O [cytosol] => ADP [cytosol] + Gly-Cys [cytosol] + H+ [cytosol] + phosphate [cytosol] | several | - | - | -
GLYCtex: Glycerol diffusion extracellular to periplasm | Glycerol [extracellular space] <=> Glycerol [periplasm] | several | - | - | -
GLYCtpp: Glycerol Transport via Channel, periplasmatic | Glycerol [cytosol] <=> Glycerol [periplasm] | several | - | - | -
GLYGLNtex: Glycyl-L-glutamine diffusion extracellular to periplasm | Glycyl-L-glutamine [extracellular space] <=> Glycyl-L-glutamine [periplasm] | several | - | - | -
GLYGLNabcpp: Glycyl-L-glutamine transport via ABC system, periplasmatic | ATP [cytosol] + Glycyl-L-glutamine [periplasm] + H2O [cytosol] => ADP [cytosol] + Glycyl-L-glutamine [cytosol] + H+ [cytosol] + phosphate [cytosol] | several | - | - | -
GLYGLUtex: Glycyl-L-glutamate diffusion extracellular to periplasm | Glycyl-L-glutamate [extracellular space] <=> Glycyl-L-glutamate [periplasm] | several | - | - | -
GLYGLUabcpp: Glycyl-L-glutamate transport via ABC system, periplasmatic | ATP [cytosol] + Glycyl-L-glutamate [periplasm] + H2O [cytosol] => ADP [cytosol] + Glycyl-L-glutamate [cytosol] + H+ [cytosol] + phosphate [cytosol] | several | - | - | -
GLYLEUtex: Glycylleucine diffusion extracellular to periplasm | Glycylleucine [extracellular space] <=> Glycylleucine [periplasm] | several | - | - | -
GLYLEUPEPT1tcpp: Transport of Glycylleucine by the Apical Pept1 Amino Acid Transporters, periplasmatic | Glycylleucine [periplasm] + H+ [periplasm] => Glycylleucine [cytosol] + H+ [cytosol] | several | - | - | -
GLYMETtex: Glycyl-L-methionine diffusion extracellular to periplasm | Glycyl-L-methionine [extracellular space] <=> Glycyl-L-methionine [periplasm] | several | - | - | -
GLYMETabcpp: Glycyl-L-methionine transport via ABC system, periplasmatic | ATP [cytosol] + Glycyl-L-methionine [periplasm] + H2O [cytosol] => ADP [cytosol] + Glycyl-L-methionine [cytosol] + H+ [cytosol] + phosphate [cytosol] | several | - | - | -
GLYPHEtex: Glycylphenylalanine diffusion extracellular to periplasm | Glycylphenylalanine [extracellular space] <=> Glycylphenylalanine [periplasm] | several | - | - | -
GLYPHEabcpp: Glycyl-L-phenylalanine transport via ABC system, periplasmatic | ATP [cytosol] + Glycylphenylalanine [periplasm] + H2O [cytosol] => ADP [cytosol] + Glycylphenylalanine [cytosol] + H+ [cytosol] + phosphate [cytosol] | several | - | - | -
GLYPROtex: Glycylproline diffusion extracellular to periplasm | Glycylproline [extracellular space] <=> Glycylproline [periplasm] | several | - | - | -
GLYPROabcpp: Glycyl-L-proline transport via ABC system, periplasmatic | ATP [cytosol] + Glycylproline [periplasm] + H2O [cytosol] => ADP [cytosol] + Glycylproline [cytosol] + H+ [cytosol] + phosphate [cytosol] | several | - | - | -
GLYTYRtex: Glycyl-L-tyrosine diffusion extracellular to periplasm | Glycyl-L-tyrosine [extracellular space] <=> Glycyl-L-tyrosine [periplasm] | several | - | - | -
GLYTYRabcpp: Glycyl-L-tyrosine transport via ABC system, periplasmatic | ATP [cytosol] + Glycyl-L-tyrosine [periplasm] + H2O [cytosol] => ADP [cytosol] + Glycyl-L-tyrosine [cytosol] + H+ [cytosol] + phosphate [cytosol] | several | - | - | -
GLYtex: Glycine diffusion extracellular to periplasm | Glycine [extracellular space] <=> Glycine [periplasm] | several | - | - | -
GLYt2rpp: Glycine Reversible Transport via Proton Symport, periplasmatic | Glycine [periplasm] + H+ [periplasm] <=> Glycine [cytosol] + H+ [cytosol] | several | - | - | -
GMFL_GLCtex: Gemfibrozil 1-O-Beta-Glucuronide diffusion extracellular to periplasm | Gemfibrozil 1-O-Beta-Glucuronide [extracellular space] <=> Gemfibrozil 1-O-Beta-Glucuronide [periplasm] | several | - | - | -
GMFL_GLCt2pp: Glucuronate transport in via proton symport Gemfibrozil 1-O-Beta-Glucuronide, periplasmatic | Gemfibrozil 1-O-Beta-Glucuronide [periplasm] + H+ [periplasm] => Gemfibrozil 1-O-Beta-Glucuronide [cytosol] + H+ [cytosol] | several | - | - | -
GMFL_MIII_GLCtex: M3 Glucuronide diffusion extracellular to periplasm | M3 Glucuronide [extracellular space] <=> M3 Glucuronide [periplasm] | several | - | - | -
GMFL_MIII_GLCt2pp: Glucuronate transport in via proton symport M3 Glucuronide, periplasmatic | M3 Glucuronide [periplasm] + H+ [periplasm] => M3 Glucuronide [cytosol] + H+ [cytosol] | several | - | - | -
GMFL_MIIItepp: beta-glucuronidase reaction product export Gemfibrozil M3 (Benzoic Acid Metabolite), periplasmatic | Gemfibrozil M3 (Benzoic Acid Metabolite) [cytosol] => Gemfibrozil M3 (Benzoic Acid Metabolite) [periplasm] | several | - | - | -
GMFL_MIIItex: Gemfibrozil M3 (Benzoic Acid Metabolite) diffusion extracellular to periplasm | Gemfibrozil M3 (Benzoic Acid Metabolite) [extracellular space] <=> Gemfibrozil M3 (Benzoic Acid Metabolite) [periplasm] | several | - | - | -
GMFL_MII_GLCtex: M2 Glucuronide diffusion extracellular to periplasm | M2 Glucuronide [extracellular space] <=> M2 Glucuronide [periplasm] | several | - | - | -
GMFL_MII_GLCt2pp: Glucuronate transport in via proton symport M2 Glucuronide, periplasmatic | M2 Glucuronide [periplasm] + H+ [periplasm] => M2 Glucuronide [cytosol] + H+ [cytosol] | several | - | - | -
GMFL_MIItepp: beta-glucuronidase reaction product export Gemfibrozil M2 (Benzyl Alcohol Metabolite), periplasmatic | Gemfibrozil M2 (Benzyl Alcohol Metabolite) [cytosol] => Gemfibrozil M2 (Benzyl Alcohol Metabolite) [periplasm] | several | - | - | -
GMFL_MIItex: Gemfibrozil M2 (Benzyl Alcohol Metabolite) diffusion extracellular to periplasm | Gemfibrozil M2 (Benzyl Alcohol Metabolite) [extracellular space] <=> Gemfibrozil M2 (Benzyl Alcohol Metabolite) [periplasm] | several | - | - | -
GMFL_MI_GLCtex: M1 Glucuronide diffusion extracellular to periplasm | M1 Glucuronide [extracellular space] <=> M1 Glucuronide [periplasm] | several | - | - | -
GMFL_MI_GLCt2pp: Glucuronate transport in via proton symport M1 Glucuronide, periplasmatic | M1 Glucuronide [periplasm] + H+ [periplasm] => M1 Glucuronide [cytosol] + H+ [cytosol] | several | - | - | -
GMFL_MItepp: beta-glucuronidase reaction product export Gemfibrozil M1 (4-Ring Hydroxylated Metabolite), periplasmatic | Gemfibrozil M1 (4-Ring Hydroxylated Metabolite) [cytosol] => Gemfibrozil M1 (4-Ring Hydroxylated Metabolite) [periplasm] | several | - | - | -
GMFL_MItex: Gemfibrozil M1 (4-Ring Hydroxylated Metabolite) diffusion extracellular to periplasm | Gemfibrozil M1 (4-Ring Hydroxylated Metabolite) [extracellular space] <=> Gemfibrozil M1 (4-Ring Hydroxylated Metabolite) [periplasm] | several | - | - | -
GMFLtepp: beta-glucuronidase reaction product export Gemfibrozil, periplasmatic | Gemfibrozil [cytosol] => Gemfibrozil [periplasm] | several | - | - | -
GMFLtex: Gemfibrozil diffusion extracellular to periplasm | Gemfibrozil [extracellular space] <=> Gemfibrozil [periplasm] | several | - | - | -
GSNtex: Guanosine diffusion extracellular to periplasm | Guanosine [extracellular space] <=> Guanosine [periplasm] | several | - | - | -
GSNt2rpp: Guanosine Transport in via Proton Symport Reversible, periplasmatic | Guanosine [periplasm] + H+ [periplasm] <=> Guanosine [cytosol] + H+ [cytosol] | several | - | - | -
GTACMPtex: glucuronide-thiomethyl-acetaminophen conjugate diffusion extracellular to periplasm | glucuronide-thiomethyl-acetaminophen conjugate [extracellular space] <=> glucuronide-thiomethyl-acetaminophen conjugate [periplasm] | several | - | - | -
GTACMPt2pp: Glucuronate transport in via proton symport glucuronide-thiomethyl-acetaminophen conjugate, periplasmatic | glucuronide-thiomethyl-acetaminophen conjugate [periplasm] + H+ [periplasm] => glucuronide-thiomethyl-acetaminophen conjugate [cytosol] + H+ [cytosol] | several | - | - | -
H2Otex: Water diffusion extracellular to periplasm | H2O [extracellular space] <=> H2O [periplasm] | several | - | - | -
H2Otpp: H2O Transport via Diffusion, periplasmatic | H2O [periplasm] <=> H2O [cytosol] | several | - | - | -
H2tdpp: hydrogen transport, periplasmatic | Hydrogen [cytosol] <=> Hydrogen [periplasm] | several | - | - | -
H2tex: Hydrogen diffusion extracellular to periplasm | Hydrogen [extracellular space] <=> Hydrogen [periplasm] | several | - | - | -
HDCAtex: Hexadecanoate (n-C16:0) diffusion extracellular to periplasm | Hexadecanoate (n-C16:0) [extracellular space] <=> Hexadecanoate (n-C16:0) [periplasm] | several | - | - | -
HDCAt2pp: Hexadecanoate transport via proton symport, periplasmatic | H+ [periplasm] + Hexadecanoate (n-C16:0) [periplasm] => H+ [cytosol] + Hexadecanoate (n-C16:0) [cytosol] | several | - | - | -
HEXStex: hexanesulfonate diffusion extracellular to periplasm | hexanesulfonate [extracellular space] <=> hexanesulfonate [periplasm] | several | - | - | -
HEXSabcpp: hexanesulfonate transport via ABC system, periplasmatic | ATP [cytosol] + H2O [cytosol] + hexanesulfonate [periplasm] => ADP [cytosol] + H+ [cytosol] + hexanesulfonate [cytosol] + phosphate [cytosol] | several | - | - | -
HG2abcpp: Mercury (Hg+2) ABC transporter, periplasmatic | ATP [cytosol] + H2O [cytosol] + Hg2+ [cytosol] => ADP [cytosol] + H+ [cytosol] + Hg2+ [periplasm] + phosphate [cytosol] | several | - | - | -
HG2tex: Hg2+ diffusion extracellular to periplasm | Hg2+ [extracellular space] <=> Hg2+ [periplasm] | several | - | - | -
HIS_Ltex: L-histidine diffusion extracellular to periplasm | L-histidine [extracellular space] <=> L-histidine [periplasm] | several | - | - | -
HISCAT1pp: Transport of L-Histidine by Y+ Transporter, periplasmatic | L-histidine [cytosol] <=> L-histidine [periplasm] | several | - | - | -
HISabcpp: L-histidine transport via ABC system, periplasmatic | ATP [cytosol] + H2O [cytosol] + L-histidine [periplasm] => ADP [cytosol] + H+ [cytosol] + L-histidine [cytosol] + phosphate [cytosol] | several | 3.6.3.21 | - | -
HISt2pp: L histidine transport in via proton symport, periplasmatic | H+ [periplasm] + L-histidine [periplasm] => H+ [cytosol] + L-histidine [cytosol] | several | - | - | -
HST_37_DIGLCtex: Hesperetin 3,7-Diglucuronide diffusion extracellular to periplasm | Hesperetin 3,7-Diglucuronide [extracellular space] <=> Hesperetin 3,7-Diglucuronide [periplasm] | several | - | - | -
HST_37_DIGLCt2pp: Glucuronate transport in via proton symport Hesperetin 3 7-Diglucuronide, periplasmatic | H+ [periplasm] + Hesperetin 3,7-Diglucuronide [periplasm] => H+ [cytosol] + Hesperetin 3,7-Diglucuronide [cytosol] | several | - | - | -
HST_3GLC_7Stex: Hesperetin 3-O-Glucuronide 7-Sulfate diffusion extracellular to periplasm | Hesperetin 3-O-Glucuronide 7-Sulfate [extracellular space] <=> Hesperetin 3-O-Glucuronide 7-Sulfate [periplasm] | several | - | - | -
HST_3GLC_7St2pp: Glucuronate transport in via proton symport Hesperetin 3-O-Glucuronide 7-Sulfate, periplasmatic | H+ [periplasm] + Hesperetin 3-O-Glucuronide 7-Sulfate [periplasm] => H+ [cytosol] + Hesperetin 3-O-Glucuronide 7-Sulfate [cytosol] | several | - | - | -
HST_3_GLCtex: Hesperetin 3-O-Glucuronide (Aglycone Of Hesperidin) diffusion extracellular to periplasm | Hesperetin 3-O-Glucuronide (Aglycone Of Hesperidin) [extracellular space] <=> Hesperetin 3-O-Glucuronide (Aglycone Of Hesperidin) [periplasm] | several | - | - | -
HST_3_GLCt2pp: Glucuronate transport in via proton symport Hesperetin 3-O-Glucuronide (Aglycone Of Hesperidin), periplasmatic | H+ [periplasm] + Hesperetin 3-O-Glucuronide (Aglycone Of Hesperidin) [periplasm] => H+ [cytosol] + Hesperetin 3-O-Glucuronide (Aglycone Of Hesperidin) [cytosol] | several | - | - | -
HST_3_GLCtepp: beta-glucuronidase reaction product export Hesperetin 3-O-Glucuronide (Aglycone Of Hesperidin), periplasmatic | Hesperetin 3-O-Glucuronide (Aglycone Of Hesperidin) [cytosol] => Hesperetin 3-O-Glucuronide (Aglycone Of Hesperidin) [periplasm] | several | - | - | -
HST_3_Stepp: beta-glucuronidase reaction product export Hesperetin 3-O-Sulfate, periplasmatic | Hesperetin 3-O-Sulfate [cytosol] => Hesperetin 3-O-Sulfate [periplasm] | several | - | - | -
HST_3_Stex: Hesperetin 3-O-Sulfate diffusion extracellular to periplasm | Hesperetin 3-O-Sulfate [extracellular space] <=> Hesperetin 3-O-Sulfate [periplasm] | several | - | - | -
HST_7GLC_3Stex: Hesperetin 7-O-Glucuronide 3-Sulfate diffusion extracellular to periplasm | Hesperetin 7-O-Glucuronide 3-Sulfate [extracellular space] <=> Hesperetin 7-O-Glucuronide 3-Sulfate [periplasm] | several | - | - | -
HST_7GLC_3St2pp: Glucuronate transport in via proton symport Hesperetin 7-O-Glucuronide 3-Sulfate, periplasmatic | H+ [periplasm] + Hesperetin 7-O-Glucuronide 3-Sulfate [periplasm] => H+ [cytosol] + Hesperetin 7-O-Glucuronide 3-Sulfate [cytosol] | several | - | - | -
HST_7_GLCtex: Hesperetin 7-O-Glucuronide (Aglycone Of Hesperidin) diffusion extracellular to periplasm | Hesperetin 7-O-Glucuronide (Aglycone Of Hesperidin) [extracellular space] <=> Hesperetin 7-O-Glucuronide (Aglycone Of Hesperidin) [periplasm] | several | - | - | -
HST_7_GLCt2pp: Glucuronate transport in via proton symport Hesperetin 7-O-Glucuronide (Aglycone Of Hesperidin), periplasmatic | H+ [periplasm] + Hesperetin 7-O-Glucuronide (Aglycone Of Hesperidin) [periplasm] => H+ [cytosol] + Hesperetin 7-O-Glucuronide (Aglycone Of Hesperidin) [cytosol] | several | - | - | -
HST_7_GLCtepp: beta-glucuronidase reaction product export Hesperetin 7-O-Glucuronide (Aglycone Of Hesperidin), periplasmatic | Hesperetin 7-O-Glucuronide (Aglycone Of Hesperidin) [cytosol] => Hesperetin 7-O-Glucuronide (Aglycone Of Hesperidin) [periplasm] | several | - | - | -
HST_7_Stepp: beta-glucuronidase reaction product export Hesperetin 7-O-Sulfate, periplasmatic | Hesperetin 7-O-Sulfate [cytosol] => Hesperetin 7-O-Sulfate [periplasm] | several | - | - | -
HST_7_Stex: Hesperetin 7-O-Sulfate diffusion extracellular to periplasm | Hesperetin 7-O-Sulfate [extracellular space] <=> Hesperetin 7-O-Sulfate [periplasm] | several | - | - | -
HSTtepp: beta-glucuronidase reaction product export Hesperetin, periplasmatic | Hesperetin [cytosol] => Hesperetin [periplasm] | several | - | - | -
HSTtex: Hesperetin diffusion extracellular to periplasm | Hesperetin [extracellular space] <=> Hesperetin [periplasm] | several | - | - | -
HXANtex: Hypoxanthine diffusion extracellular to periplasm | Hypoxanthine [extracellular space] <=> Hypoxanthine [periplasm] | several | - | - | -
HYXNtipp: Hypoxanthine transport irreversible, periplasmatic | Hypoxanthine [periplasm] => Hypoxanthine [cytosol] | several | - | - | -
Htex: proton diffusion extracellular to periplasm | H+ [extracellular space] <=> H+ [periplasm] | several | - | - | -
IBUPGLUCtex: ibuprofen acyl glucuronide diffusion extracellular to periplasm | ibuprofen acyl glucuronide [extracellular space] <=> ibuprofen acyl glucuronide [periplasm] | several | - | - | -
IBUPGLUCt2pp: Glucuronate transport in via proton symport ibuprofen acyl glucuronide, periplasmatic | H+ [periplasm] + ibuprofen acyl glucuronide [periplasm] => H+ [cytosol] + ibuprofen acyl glucuronide [cytosol] | several | - | - | -
IBUP_Stepp: beta-glucuronidase reaction product export ibuprofen-S, periplasmatic | ibuprofen-S [cytosol] => ibuprofen-S [periplasm] | several | - | - | -
IBUP_Stex: ibuprofen-S diffusion extracellular to periplasm | ibuprofen-S [extracellular space] <=> ibuprofen-S [periplasm] | several | - | - | -
IDON_Ltex: L-Idonate diffusion extracellular to periplasm | L-Idonate [extracellular space] <=> L-Idonate [periplasm] | several | - | - | -
IDONt2rpp: L-idonate transport via proton symport, reversible, periplasmatic | H+ [periplasm] + L-Idonate [periplasm] <=> H+ [cytosol] + L-Idonate [cytosol] | several | 3.6.3 | - | -
ILE_Ltex: L-isoleucine diffusion extracellular to periplasm | L-isoleucine [extracellular space] <=> L-isoleucine [periplasm] | several | - | - | -
ILEabcpp: L-isoleucine transport via ABC system, periplasmatic | ATP [cytosol] + H2O [cytosol] + L-isoleucine [periplasm] => ADP [cytosol] + H+ [cytosol] + L-isoleucine [cytosol] + phosphate [cytosol] | several | - | - | -
ILEt2rpp: L-isoleucine reversible transport via proton symport, periplasmatic | H+ [periplasm] + L-isoleucine [periplasm] <=> H+ [cytosol] + L-isoleucine [cytosol] | several | - | - | -
IMN_GLCtex: Indomethacin Glucuronide diffusion extracellular to periplasm | Indomethacin Glucuronide [extracellular space] <=> Indomethacin Glucuronide [periplasm] | several | - | - | -
IMN_GLCt2pp: Glucuronate transport in via proton symport Indomethacin Glucuronide, periplasmatic | H+ [periplasm] + Indomethacin Glucuronide [periplasm] => H+ [cytosol] + Indomethacin Glucuronide [cytosol] | several | - | - | -
IMNtepp: beta-glucuronidase reaction product export Indomethacin, periplasmatic | Indomethacin [cytosol] => Indomethacin [periplasm] | several | - | - | -
IMNtex: Indomethacin diffusion extracellular to periplasm | Indomethacin [extracellular space] <=> Indomethacin [periplasm] | several | - | - | -
IND3ACtex: indole-3-acetate diffusion extracellular to periplasm | indole-3-acetate [extracellular space] <=> indole-3-acetate [periplasm] | several | - | - | -
IND3ACt2rpp: Indole-3-acetate transport in via proton symport reversible, periplasmatic | H+ [periplasm] + indole-3-acetate [periplasm] <=> H+ [cytosol] + indole-3-acetate [cytosol] | several | - | - | -
INDOLEtex: Indole diffusion extracellular to periplasm | Indole [extracellular space] <=> Indole [periplasm] | several | - | - | -
INDOLEt2rpp: Indole transport via proton symport, reversible, periplasmatic | H+ [periplasm] + Indole [periplasm] <=> H+ [cytosol] + Indole [cytosol] | several | - | - | -
INStex: Inosine diffusion extracellular to periplasm | Inosine [extracellular space] <=> Inosine [periplasm] | several | - | - | -
INSt2pp: Inosine Transport in via Proton Symport, Reversible, periplasmatic | H+ [periplasm] + Inosine [periplasm] <=> H+ [cytosol] + Inosine [cytosol] | several | - | - | -
INV_M1tex: Indanyl Glucuronide M1 diffusion extracellular to periplasm | Indanyl Glucuronide M1 [extracellular space] <=> Indanyl Glucuronide M1 [periplasm] | several | - | - | -
INV_M1t2pp: Glucuronate transport in via proton symport Indanyl Glucuronide M1, periplasmatic | H+ [periplasm] + Indanyl Glucuronide M1 [periplasm] => H+ [cytosol] + Indanyl Glucuronide M1 [cytosol] | several | - | - | -
INVtepp: beta-glucuronidase reaction product export Indinavir, periplasmatic | Indinavir [cytosol] => Indinavir [periplasm] | several | - | - | -
INVtex: Indinavir diffusion extracellular to periplasm | Indinavir [extracellular space] <=> Indinavir [periplasm] | several | - | - | -
ISETACtex: Isethionic acid diffusion extracellular to periplasm | Isethionic acid [extracellular space] <=> Isethionic acid [periplasm] | several | - | - | -
ISETACabcpp: isethionate transport via ABC system, periplasmatic | ATP [cytosol] + H2O [cytosol] + Isethionic acid [periplasm] => ADP [cytosol] + H+ [cytosol] + Isethionic acid [cytosol] + phosphate [cytosol] | several | - | - | -
ISOSORBIDE_5MN_GLCtex: Isosorbide 5-Mononitrate 2-Beta-D-Glucuronide diffusion extracellular to periplasm | Isosorbide 5-Mononitrate 2-Beta-D-Glucuronide [extracellular space] <=> Isosorbide 5-Mononitrate 2-Beta-D-Glucuronide [periplasm] | several | - | - | -
ISOSORBIDE_5MN_GLCt2pp: Glucuronate transport in via proton symport Isosorbide 5-Mononitrate 2-Beta-D-Glucuronide, periplasmatic | H+ [periplasm] + Isosorbide 5-Mononitrate 2-Beta-D-Glucuronide [periplasm] => H+ [cytosol] + Isosorbide 5-Mononitrate 2-Beta-D-Glucuronide [cytosol] | several | - | - | -
ISOSORBIDE_5MNtepp: beta-glucuronidase reaction product export Isosorbide 5-Mononitrate, periplasmatic | Isosorbide 5-Mononitrate [cytosol] => Isosorbide 5-Mononitrate [periplasm] | several | - | - | -
ISOSORBIDE_5MNtex: Isosorbide 5-Mononitrate  diffusion extracellular to periplasm | Isosorbide 5-Mononitrate [extracellular space] <=> Isosorbide 5-Mononitrate [periplasm] | several | - | - | -
KPROFEN_GLCtex: Ketoprofen Glucuronide diffusion extracellular to periplasm | Ketoprofen Glucuronide [extracellular space] <=> Ketoprofen Glucuronide [periplasm] | several | - | - | -
KPROFEN_GLCt2pp: Glucuronate transport in via proton symport Ketoprofen Glucuronide, periplasmatic | H+ [periplasm] + Ketoprofen Glucuronide [periplasm] => H+ [cytosol] + Ketoprofen Glucuronide [cytosol] | several | - | - | -
KPROFENtepp: beta-glucuronidase reaction product export Ketoprofen (2-(3-Benzoylphenyl)Propionic Acid), periplasmatic | Ketoprofen (2-(3-Benzoylphenyl)Propionic Acid) [cytosol] => Ketoprofen (2-(3-Benzoylphenyl)Propionic Acid) [periplasm] | several | - | - | -
KPROFENtex: Ketoprofen (2-(3-Benzoylphenyl)Propionic Acid) diffusion extracellular to periplasm | Ketoprofen (2-(3-Benzoylphenyl)Propionic Acid) [extracellular space] <=> Ketoprofen (2-(3-Benzoylphenyl)Propionic Acid) [periplasm] | several | - | - | -
Ktex: potassium diffusion extracellular to periplasm | potassium [extracellular space] <=> potassium [periplasm] | several | - | - | -
Kt1rpp: potassium transport via uniport reversible (facilitated diffusion), periplasmatic | potassium [periplasm] <=> potassium [cytosol] | several | - | - | -
Kt3pp: potassium proton antiporter irreversible, periplasmatic | H+ [periplasm] + potassium [cytosol] => H+ [cytosol] + potassium [periplasm] | several | - | - | -
LACTLtex: Lactulose diffusion extracellular to periplasm | Lactulose [extracellular space] <=> Lactulose [periplasm] | several | - | - | -
LACTLtpp: Lactulose transport via proton symport, periplasmatic | H+ [periplasm] + Lactulose [periplasm] <=> H+ [cytosol] + Lactulose [cytosol] | several | - | - | -
LAC_Dtex: D-lactate diffusion extracellular to periplasm | D-lactate [extracellular space] <=> D-lactate [periplasm] | several | - | - | -
D_LACt2pp: D-Lactate Transport via Proton Symport, periplasmatic | H+ [periplasm] + D-lactate [periplasm] <=> H+ [cytosol] + D-lactate [cytosol] | several | - | - | -
LAC_Ltex: L-lactate diffusion extracellular to periplasm | L-lactate [extracellular space] <=> L-lactate [periplasm] | several | - | - | -
L_LACt2rpp: L-Lactate Reversible Transport via Proton Symport, periplasmatic | H+ [periplasm] + L-lactate [periplasm] <=> H+ [cytosol] + L-lactate [cytosol] | several | - | - | -
LCTStex: Lactose diffusion extracellular to periplasm | Lactose [extracellular space] <=> Lactose [periplasm] | several | - | - | -
LCTSabcpp: lactose transport via ABC system (import), periplasmatic | ATP [cytosol] + H2O [cytosol] + Lactose [periplasm] => ADP [cytosol] + H+ [cytosol] + Lactose [cytosol] + phosphate [cytosol] | several | - | - | -
LCTStpp: Lactose transport via proton symport, periplasmatic | H+ [periplasm] + Lactose [periplasm] <=> H+ [cytosol] + Lactose [cytosol] | several | - | - | -
LCYSTtex: L-cysteate(1-) diffusion extracellular to periplasm | L-cysteate(1-) [extracellular space] <=> L-cysteate(1-) [periplasm] | several | - | - | -
LCYSTabcpp: L-cysteate transport via ABC system, periplasmatic | L-cysteate(1-) [periplasm] + ATP [cytosol] + H2O [cytosol] => L-cysteate(1-) [cytosol] + ADP [cytosol] + H+ [cytosol] + phosphate [cytosol] | several | - | - | -
LEU_Ltex: L-leucine diffusion extracellular to periplasm | L-leucine [extracellular space] <=> L-leucine [periplasm] | several | - | - | -
LEUabcpp: L-leucine transport via ABC system, periplasmatic | ATP [cytosol] + H2O [cytosol] + L-leucine [periplasm] => ADP [cytosol] + H+ [cytosol] + L-leucine [cytosol] + phosphate [cytosol] | several | - | - | -
LEUt2rpp: L-leucine reversible transport via proton symport, periplasmatic | H+ [periplasm] + L-leucine [periplasm] <=> H+ [cytosol] + L-leucine [cytosol] | several | - | - | -
LST4EXPtepp: beta-glucuronidase reaction product export Losartan-E3174/ losartan-M6, periplasmatic | Losartan-E3174/ losartan-M6 [cytosol] => Losartan-E3174/ losartan-M6 [periplasm] | several | - | - | -
LST4EXPtex: Losartan-E3174/ losartan-M6 diffusion extracellular to periplasm | Losartan-E3174/ losartan-M6 [extracellular space] <=> Losartan-E3174/ losartan-M6 [periplasm] | several | - | - | -
LSTN1GLUCtex: Losartan-N1-glucuronide diffusion extracellular to periplasm | Losartan-N1-glucuronide [extracellular space] <=> Losartan-N1-glucuronide [periplasm] | several | - | - | -
LSTN1GLUCt2pp: Glucuronate transport in via proton symport Losartan-N1-glucuronide, periplasmatic | H+ [periplasm] + Losartan-N1-glucuronide [periplasm] => H+ [cytosol] + Losartan-N1-glucuronide [cytosol] | several | - | - | -
LSTNM4tex: Losartan-M4 (glucuronide derivative) diffusion extracellular to periplasm | Losartan-M4 (glucuronide derivative) [extracellular space] <=> Losartan-M4 (glucuronide derivative) [periplasm] | several | - | - | -
LSTNM4t2pp: Glucuronate transport in via proton symport Losartan-M4 (glucuronide derivative), periplasmatic | H+ [periplasm] + Losartan-M4 (glucuronide derivative) [periplasm] => H+ [cytosol] + Losartan-M4 (glucuronide derivative) [cytosol] | several | - | - | -
LSTNM7tex: Losartan-N2-glucuronide / Losartan-M7 diffusion extracellular to periplasm | Losartan-N2-glucuronide / Losartan-M7 [extracellular space] <=> Losartan-N2-glucuronide / Losartan-M7 [periplasm] | several | - | - | -
LSTNM7t2pp: Glucuronate transport in via proton symport Losartan-N2-glucuronide / Losartan-M7, periplasmatic | H+ [periplasm] + Losartan-N2-glucuronide / Losartan-M7 [periplasm] => H+ [cytosol] + Losartan-N2-glucuronide / Losartan-M7 [cytosol] | several | - | - | -
LSTNtepp: beta-glucuronidase reaction product export Losartan, periplasmatic | Losartan [cytosol] => Losartan [periplasm] | several | - | - | -
LSTNtex: Losartan diffusion extracellular to periplasm | Losartan [extracellular space] <=> Losartan [periplasm] | several | - | - | -
MALTHXtex: Maltohexaose diffusion extracellular to periplasm | Maltohexaose [extracellular space] <=> Maltohexaose [periplasm] | several | - | - | -
MALTHXabcpp: maltohexaose transport via ABC system, periplasmatic | ATP [cytosol] + H2O [cytosol] + Maltohexaose [periplasm] => ADP [cytosol] + H+ [cytosol] + Maltohexaose [cytosol] + phosphate [cytosol] | several | - | - | -
MALTTRtex: maltotriose diffusion extracellular to periplasm | maltotriose [extracellular space] <=> maltotriose [periplasm] | several | - | - | -
MALTTRabcpp: Maltotriose transport via ABC system, periplasmatic | ATP [cytosol] + H2O [cytosol] + maltotriose [periplasm] => ADP [cytosol] + H+ [cytosol] + maltotriose [cytosol] + phosphate [cytosol] | several | 3.6.3 | - | -
MALTtex: Maltose diffusion extracellular to periplasm | Maltose [extracellular space] <=> Maltose [periplasm] | several | - | - | -
MALTabcpp: maltose transport via ABC system, periplasmatic | ATP [cytosol] + H2O [cytosol] + Maltose [periplasm] => ADP [cytosol] + H+ [cytosol] + Maltose [cytosol] + phosphate [cytosol] | several | 3.6.3.19 | - | -
MALTptspp: maltose transport via PEP:Pyr PTS, periplasmatic | Maltose [periplasm] + Phosphoenolpyruvate [cytosol] => Maltose 6-phosphate [cytosol] + Pyruvate [cytosol] | several | - | - | -
MAL_Ltex: (S)-malate(2-) diffusion extracellular to periplasm | L-malate [extracellular space] <=> L-malate [periplasm] | several | - | - | -
MALt2_2pp: Malate transport via proton symport (2 H), periplasmatic | 2 H+ [periplasm] + L-malate [periplasm] => 2 H+ [cytosol] + L-malate [cytosol] | several | - | - | -
MAN6Ptex: D-Mannose 6-phosphate diffusion extracellular to periplasm | D-Mannose 6-phosphate [extracellular space] <=> D-Mannose 6-phosphate [periplasm] | several | - | - | -
MAN6Pt6_2pp: Mannose-6-phosphate transport via phosphate antiport, periplasmatic | D-Mannose 6-phosphate [periplasm] + 2 phosphate [cytosol] => D-Mannose 6-phosphate [cytosol] + 2 phosphate [periplasm] | several | - | - | -
MANTRtex: mannotriose (beta-1,4) diffusion extracellular to periplasm | mannotriose (beta-1,4) [extracellular space] <=> mannotriose (beta-1,4) [periplasm] | several | - | - | -
MANTRabcpp: mannotriose transport via ABC transporter, periplasmatic | ATP [cytosol] + H2O [cytosol] + mannotriose (beta-1,4) [periplasm] => ADP [cytosol] + H+ [cytosol] + mannotriose (beta-1,4) [cytosol] + phosphate [cytosol] | several | - | - | -
MANtex: D-Mannose diffusion extracellular to periplasm | D-Mannose [extracellular space] <=> D-Mannose [periplasm] | several | - | - | -
MANabcpp: mannose transport via ABC transporter, periplasmatic | ATP [cytosol] + H2O [cytosol] + D-Mannose [periplasm] => ADP [cytosol] + H+ [cytosol] + D-Mannose [cytosol] + phosphate [cytosol] | several | - | - | -
MANptspp: D-mannose transport via PEP:Pyr PTS, periplasmatic | D-Mannose [periplasm] + Phosphoenolpyruvate [cytosol] => D-Mannose 6-phosphate [cytosol] + Pyruvate [cytosol] | several | - | - | -
MDZGLCtex: Midazolam-Glucuronide diffusion extracellular to periplasm | Midazolam-Glucuronide [extracellular space] <=> Midazolam-Glucuronide [periplasm] | several | - | - | -
MDZGLCt2pp: Glucuronate transport in via proton symport Midazolam-glucuronide, periplasmatic | H+ [periplasm] + Midazolam-Glucuronide [periplasm] => H+ [cytosol] + Midazolam-Glucuronide [cytosol] | several | - | - | -
MDZ_GLCtex: Midazolam Glucuronide diffusion extracellular to periplasm | Midazolam Glucuronide [extracellular space] <=> Midazolam Glucuronide [periplasm] | several | - | - | -
MDZ_GLCt2pp: Glucuronate transport in via proton symport Midazolam Glucuronide, periplasmatic | H+ [periplasm] + Midazolam Glucuronide [periplasm] => H+ [cytosol] + Midazolam Glucuronide [cytosol] | several | - | - | -
MDZtepp: beta-glucuronidase reaction product export Midazolam, periplasmatic | Midazolam [cytosol] => Midazolam [periplasm] | several | - | - | -
MDZtex: Midazolam diffusion extracellular to periplasm | Midazolam [extracellular space] <=> Midazolam [periplasm] | several | - | - | -
MELIBtex: Melibiose diffusion extracellular to periplasm | Melibiose [extracellular space] <=> Melibiose [periplasm] | several | - | - | -
MELIBt2rpp: Melibiose transport in via symport, reversible, periplasmatic | H+ [periplasm] + Melibiose [periplasm] <=> H+ [cytosol] + Melibiose [cytosol] | several | - | - | -
MEOHtex: methanol diffusion extracellular to periplasm | methanol [extracellular space] <=> methanol [periplasm] | several | - | - | -
MEOHt2pp: Methanol Diffusion, periplasmatic | methanol [periplasm] <=> methanol [cytosol] | several | - | - | -
METALAtex: L-methionyl-L-alanine diffusion extracellular to periplasm | L-methionyl-L-alanine [extracellular space] <=> L-methionyl-L-alanine [periplasm] | several | - | - | -
METALAabcpp: L-methionyl-L-alanine transport via ABC system, periplasmatic | ATP [cytosol] + H2O [cytosol] + L-methionyl-L-alanine [periplasm] => ADP [cytosol] + H+ [cytosol] + L-methionyl-L-alanine [cytosol] + phosphate [cytosol] | several | - | - | -
METSOX_R_Ltex: L-methionine-R-sulfoxide diffusion extracellular to periplasm | L-methionine-R-sulfoxide [extracellular space] <=> L-methionine-R-sulfoxide [periplasm] | several | - | - | -
METSOX2abcpp: L-methionine R-oxide transport via ABC system, periplasmatic | ATP [cytosol] + H2O [cytosol] + L-methionine-R-sulfoxide [periplasm] => ADP [cytosol] + H+ [cytosol] + L-methionine-R-sulfoxide [cytosol] + phosphate [cytosol] | several | - | - | -
METSOX_S_Ltex: L-Methionine Sulfoxide diffusion extracellular to periplasm | L-Methionine Sulfoxide [extracellular space] <=> L-Methionine Sulfoxide [periplasm] | several | - | - | -
METSOX1abcpp: L-methionine S-oxide transport via ABC system, periplasmatic | ATP [cytosol] + H2O [cytosol] + L-Methionine Sulfoxide [periplasm] => ADP [cytosol] + H+ [cytosol] + L-Methionine Sulfoxide [cytosol] + phosphate [cytosol] | several | - | - | -
MET_Dtex: D-Methionine diffusion extracellular to periplasm | D-Methionine [extracellular space] <=> D-Methionine [periplasm] | several | - | - | -
METDabcpp: D-methionine transport via ABC system, periplasmatic | ATP [cytosol] + H2O [cytosol] + D-Methionine [periplasm] => ADP [cytosol] + H+ [cytosol] + D-Methionine [cytosol] + phosphate [cytosol] | several | - | - | -
MET_Ltex: L-methionine diffusion extracellular to periplasm | L-methionine [extracellular space] <=> L-methionine [periplasm] | several | - | - | -
MG2tex: magnesium diffusion extracellular to periplasm | magnesium [extracellular space] <=> magnesium [periplasm] | several | - | - | -
MG2abcpp: magnesium transport via ABC system, periplasmatic | ATP [cytosol] + H2O [cytosol] + magnesium [periplasm] => ADP [cytosol] + H+ [cytosol] + magnesium [cytosol] + phosphate [cytosol] | several | - | - | -
MGt5pp: magnesium transport in/out via permease (no H+), periplasmatic | magnesium [cytosol] <=> magnesium [periplasm] | several | - | - | -
MISO_GLCtex: Misonidazole Glucuronide diffusion extracellular to periplasm | Misonidazole Glucuronide [extracellular space] <=> Misonidazole Glucuronide [periplasm] | several | - | - | -
MISO_GLCt2pp: Glucuronate transport in via proton symport Misonidazole Glucuronide, periplasmatic | H+ [periplasm] + Misonidazole Glucuronide [periplasm] => H+ [cytosol] + Misonidazole Glucuronide [cytosol] | several | - | - | -
MISOtepp: beta-glucuronidase reaction product export Misonidazole, periplasmatic | Misonidazole [cytosol] => Misonidazole [periplasm] | several | - | - | -
MISOtex: Misonidazole diffusion extracellular to periplasm | Misonidazole [extracellular space] <=> Misonidazole [periplasm] | several | - | - | -
MK8tpp: Menaquinone Secretion/ Uptake (Menaquinone 8), periplasmatic | Menaquinone 8 [cytosol] <=> Menaquinone 8 [periplasm] | several | - | - | -
MQN8tex: Menaquinone 8 diffusion extracellular to periplasm | Menaquinone 8 [extracellular space] <=> Menaquinone 8 [periplasm] | several | - | - | -
MN2tex: Mn2+ diffusion extracellular to periplasm | Mn2+ [extracellular space] <=> Mn2+ [periplasm] | several | - | - | -
MNt2pp: manganese transport in via proton symport, periplasmatic | H+ [periplasm] + Mn2+ [periplasm] => H+ [cytosol] + Mn2+ [cytosol] | several | - | - | -
MNLtex: D-Mannitol diffusion extracellular to periplasm | D-Mannitol [extracellular space] <=> D-Mannitol [periplasm] | several | - | - | -